One subsystem of Path2Models BMID000000141593, a genome-scale metabolic model of Borrelia duttonii (strain Ly): 57 reactions and 44 genes.
The model assigns no subsystems; reactions are grouped by the KEGG pathway of their KEGG reaction, so a group may be only a fragment of its pathway. Arrows are two-way because the pipeline did not curate directions.

1. ATP:UMP phosphotransferase, EC 2.7.4.14, 2.7.4.22, 2.7.4.25, 2.7.4.4
   UDP + ADP <-> ATP + UMP(2-)  (intracellular)
   Genes: BDU_575 or BDU_132 or BDU_831 or MetaCyc_GJ78_575_MONOMER or MetaCyc_GJ78_132_MONOMER or MetaCyc_GJ78_831_MONOMER
   KEGG R00158

2. ATP:uridine 5'-phosphotransferase, EC 2.7.1.48
   H(+) + ADP + UMP(2-) <-> uridine + ATP  (intracellular)
   Genes: BDU_21 or MetaCyc_GJ78_21_MONOMER
   KEGG R00964

3. UTP:uridine 5'-phosphotransferase, EC 2.7.1.48
   2 H(+) + UDP + UMP(2-) <-> UTP (3-) + uridine  (intracellular)
   Genes: BDU_21
   KEGG R00967

4. GTP:uridine 5'-phosphotransferase, EC 2.7.1.48
   H(+) + uridine + GTP <-> H(+) + GDP(2-) + UMP(2-)  (intracellular)
   Genes: BDU_21 or MetaCyc_GJ78_21_MONOMER
   KEGG R00968

5. GTP:cytidine 5'-phosphotransferase, EC 2.7.1.-, 2.7.1.48
   H(+) + cytidine + GTP <-> H(+) + GDP(2-) + CMP  (intracellular)
   Genes: BDU_21
   KEGG R00517

6. ITP:uridine 5'-phosphotransferase, EC 2.7.1.48
   2 H(+) + UMP(2-) + IDP <-> uridine + ITP(3-)  (intracellular)
   Genes: BDU_21
   KEGG R00970

7. ITP:cytidine 5'-phosphotransferase, EC 2.7.1.48
   2 H(+) + CMP + IDP <-> cytidine + ITP(3-)  (intracellular)
   Genes: BDU_21
   KEGG R00962

8. ATP:cytidine 5'-phosphotransferase, EC 2.7.1.-, 2.7.1.48, 2.7.1.76
   H(+) + CMP + ADP <-> ATP + cytidine  (intracellular)
   Genes: BDU_21
   KEGG R00513

9. UTP:cytidine 5'-phosphotransferase, EC 2.7.1.48
   2 H(+) + UDP + CMP <-> UTP (3-) + cytidine  (intracellular)
   Genes: BDU_21
   KEGG R00516

10. dATP:cytidine 5'-phosphotransferase, EC 2.7.1.48
   H(+) + CMP + dADP <-> dATP + cytidine  (intracellular)
   Genes: BDU_21
   KEGG R01548

11. dGTP:cytidine 5'-phosphotransferase, EC 2.7.1.48
   2 H(+) + CMP + dGDP <-> cytidine + dGTP(3-)  (intracellular)
   Genes: BDU_21
   KEGG R02091

12. dTTP:cytidine 5'-phosphotransferase, EC 2.7.1.48
   2 H(+) + dTDP + CMP <-> cytidine + dTTP(3-)  (intracellular)
   Genes: BDU_21
   KEGG R02096

13. dCTP:cytidine 5'-phosphotransferase, EC 2.7.1.48
   2 H(+) + CMP + dCDP <-> cytidine + dCTP(3-)  (intracellular)
   Genes: BDU_21
   KEGG R02371

14. dUTP:cytidine 5'-phosphotransferase, EC 2.7.1.48
   2 H(+) + CMP + dUDP <-> cytidine + dUTP(3-)  (intracellular)
   Genes: BDU_21
   KEGG R02372

15. Cytidine aminohydrolase, EC 3.5.4.5
   H(+) + H2O + cytidine <-> NH4(+) + uridine  (intracellular)
   Genes: BDU_621 or MetaCyc_GJ78_621_MONOMER
   KEGG R01878

16. UTP:ammonia ligase (ADP-forming), EC 6.3.4.2
   2 H(+) + CTP(3-) + ADP + phosphate <-> UTP (3-) + NH4(+) + ATP  (intracellular)
   Genes: BDU_579
   KEGG R00571

17. Deoxycytidine aminohydrolase, EC 3.5.4.14, 3.5.4.5
   H(+) + H2O + 2'-deoxycytidine <-> NH4(+) + 2'-deoxyuridine  (intracellular)
   Genes: BDU_621
   KEGG R02485

18. ATP:deoxyuridine 5'-phosphotransferase, EC 2.7.1.21, 2.7.1.76
   H(+) + dUMP + ADP <-> ATP + 2'-deoxyuridine  (intracellular)
   Genes: BDU_798 or MetaCyc_GJ78_798_MONOMER
   KEGG R02099

19. deoxyuridine:orthophosphate 2-deoxy-D-ribosyltransferase, EC 2.4.2.1, 2.4.2.2, 2.4.2.23, 2.4.2.4
   2'-deoxyuridine + phosphate <-> uracil + 2-deoxy-alpha-D-ribose 1-phosphate(2-)  (intracellular)
   KEGG R02484

20. thymidine:phosphate deoxy-alpha-D-ribosyltransferase, EC 2.4.2.2, 2.4.2.4
   thymidine + phosphate <-> thymine + 2-deoxy-alpha-D-ribose 1-phosphate(2-)  (intracellular)
   KEGG R01570

21. uracil hydro-lyase (adding D-ribose 5-phosphate;pseudouridine-5'-phosphate-forming), EC 3.2.-.-, 4.2.1.70
   H2O + pseudouridine 5'-phosphate(2-) <-> uracil + D-ribose 5-phosphate  (intracellular)
   Genes: MetaCyc_GJ78_18_MONOMER or MetaCyc_GJ78_24_MONOMER or MetaCyc_GJ78_133_MONOMER or MetaCyc_GJ78_811_MONOMER
   KEGG R01055

22. UMP:diphosphate phospho-alpha-D-ribosyltransferase, EC 2.4.2.9
   uracil + 5-phosphoribosyl diphosphate <-> diphosphate(3-) + UMP(2-)  (intracellular)
   KEGG R00966

23. UTP:RNA uridylyltransferase, EC 2.7.7.48, 2.7.7.52, 2.7.7.6
   diphosphate(3-) + A 3'-phosphopolynucleotide <-> UTP (3-) + A 3'-phosphopolynucleotide  (intracellular)
   Genes: BDU_382 or BDU_383 or BDU_505
   KEGG R00443

24. polyribonucleotide:phosphate uridylyltransferase, EC 2.7.7.8
   UDP + A 3'-phosphopolynucleotide <-> A 3'-phosphopolynucleotide + phosphate  (intracellular)
   Genes: BDU_813
   KEGG R00438

25. CTP:RNA cytidylyltransferase (DNA-directed), EC 2.7.7.48, 2.7.7.6
   A 3'-phosphopolynucleotide + CTP(3-) <-> diphosphate(3-) + A 3'-phosphopolynucleotide  (intracellular)
   Genes: BDU_382 or BDU_383 or BDU_505
   KEGG R00442

26. polyribonucleotide:phosphate cytidylyltransferase, EC 2.7.7.8
   CDP + A 3'-phosphopolynucleotide <-> A 3'-phosphopolynucleotide + phosphate  (intracellular)
   Genes: BDU_813
   KEGG R00440

27. Deoxycytidine triphosphate:DNA deoxynucleotidyltransferase (DNA-directed), EC 2.7.7.7
   diphosphate(3-) + DNA <-> dCTP(3-) + DNA  (intracellular)
   Genes: BDU_435 or BDU_454 or BDU_463 or BDU_550 or BDU_582 or BDU_769
   KEGG R00377

28. dCTP:uridine 5'-phosphotransferase, EC 2.7.1.48
   2 H(+) + dCDP + UMP(2-) <-> uridine + dCTP(3-)  (intracellular)
   Genes: BDU_21
   KEGG R02327

29. ATP:dCDP phosphotransferase, EC 2.7.4.6
   H(+) + ATP + dCDP <-> dCTP(3-) + ADP  (intracellular)
   Genes: BDU_466 or MetaCyc_GJ78_466_MONOMER
   KEGG R02326

30. dCTP aminohydrolase, EC 3.5.4.13, 3.5.4.14
   H(+) + H2O + dCTP(3-) <-> NH4(+) + dUTP(3-)  (intracellular)
   KEGG R02325

31. dUTP:uridine 5'-phosphotransferase, EC 2.7.1.48
   2 H(+) + dUDP + UMP(2-) <-> uridine + dUTP(3-)  (intracellular)
   Genes: BDU_21
   KEGG R02332

32. ATP:dUDP phosphotransferase, EC 2.7.4.6
   H(+) + ATP + dUDP <-> dUTP(3-) + ADP  (intracellular)
   Genes: BDU_466 or MetaCyc_GJ78_466_MONOMER
   KEGG R02331

33. dUTP nucleotidohydrolase, EC 3.6.1.19, 3.6.1.23
   H2O + dUTP(3-) <-> H(+) + diphosphate(3-) + dUMP  (intracellular)
   Genes: BDU_248
   KEGG R02100

34. 5,10-methylenetetrahydrofolate,NADPH:dUMP C-methyltransferase, EC 2.1.1.148
   H(+) + (6R)-5,10-methylenetetrahydrofolate + dUMP + NADPH <-> dTMP + NADP(+) + (6S)-5,6,7,8-tetrahydrofolate  (intracellular)
   Genes: BDU_1078 or BDU_16004 or MetaCyc_GJ78_936_MONOMER or MetaCyc_GJ78_1465_MONOMER
   KEGG R06613

35. ATP:dTMP phosphotransferase, EC 2.7.4.12, 2.7.4.9
   dTDP + ADP <-> dTMP + ATP  (intracellular)
   Genes: BDU_800 or MetaCyc_GJ78_800_MONOMER
   KEGG R02094

36. ATP:thymidine 5'-phosphotransferase, EC 2.7.1.21
   H(+) + dTMP + ADP <-> ATP + thymidine  (intracellular)
   Genes: BDU_798 or MetaCyc_GJ78_798_MONOMER
   KEGG R01567

37. 5,10-Methylenetetrahydrofolate:dUMP C-methyltransferase, EC 2.1.1.45
   (6R)-5,10-methylenetetrahydrofolate + dUMP <-> dTMP + dihydrofolate(2-)  (intracellular)
   KEGG R02101

38. NADPH:oxidized-thioredoxin oxidoreductase, EC 1.6.4.5, 1.8.1.9
   H(+) + thioredoxin disulfide + NADPH <-> thioredoxin + NADP(+)  (intracellular)
   Genes: BDU_517 or MetaCyc_GJ78_517_MONOMER
   KEGG R02016

39. 2'-Deoxyuridine 5'-diphosphate:oxidized-thioredoxin 2'-oxidoreductase, EC 1.17.4.1
   thioredoxin + UDP <-> thioredoxin disulfide + H2O + dUDP  (intracellular)
   Genes: BDU_1075 or BDU_1076 or MetaCyc_GJ78_933_MONOMER or MetaCyc_GJ78_934_MONOMER
   KEGG R02018

40. ATP:dUMP phosphotransferase, EC 2.7.4.14, 2.7.4.22, 2.7.4.25, 2.7.4.4, 2.7.4.9, 2.7.4.-
   dUDP + ADP <-> dUMP + ATP  (intracellular)
   Genes: BDU_800
   KEGG R02098

41. 2'-Deoxycytidine diphosphate:oxidized-thioredoxin 2'-oxidoreductase, EC 1.17.4.1
   thioredoxin + CDP <-> thioredoxin disulfide + H2O + dCDP  (intracellular)
   Genes: BDU_1075 or BDU_1076
   KEGG R02024

42. ATP:dCMP phosphotransferase, EC 2.7.4.14, 2.7.4.25, 2.7.4.-
   dCDP + ADP <-> dCMP(2-) + ATP  (intracellular)
   Genes: BDU_132 or BDU_831 or MetaCyc_GJ78_132_MONOMER or MetaCyc_GJ78_831_MONOMER
   KEGG R01665

43. dCDP nucleotidohydrolase, EC 3.6.1.12, 3.6.1.15, 3.6.1.19, 3.6.1.6, 3.6.1.9
   H2O + dCDP <-> H(+) + dCMP(2-) + phosphate  (intracellular)
   Genes: BDU_132 or BDU_831
   KEGG R01667

44. deoxythymidine triphosphate:DNA deoxynucleotidyltransferase (DNA-directed), EC 2.7.7.7
   diphosphate(3-) + DNA <-> dTTP(3-) + DNA  (intracellular)
   Genes: BDU_435 or BDU_454 or BDU_463 or BDU_550 or BDU_582 or BDU_769
   KEGG R00378

45. dTTP:uridine 5'-phosphotransferase, EC 2.7.1.48
   2 H(+) + dTDP + UMP(2-) <-> uridine + dTTP(3-)  (intracellular)
   Genes: BDU_21
   KEGG R02097

46. ATP:dTDP phosphotransferase, EC 2.7.4.6
   H(+) + dTDP + ATP <-> dTTP(3-) + ADP  (intracellular)
   Genes: BDU_466 or MetaCyc_GJ78_466_MONOMER
   KEGG R02093

47. dATP:uridine 5'-phosphotransferase, EC 2.7.1.48
   H(+) + dADP + UMP(2-) <-> dATP + uridine  (intracellular)
   Genes: BDU_21
   KEGG R01549

48. dGTP:uridine 5'-phosphotransferase, EC 2.7.1.48
   2 H(+) + dGDP + UMP(2-) <-> uridine + dGTP(3-)  (intracellular)
   Genes: BDU_21
   KEGG R01880

49. Uridine:phosphate alpha-D-ribosyltransferase, EC 2.4.2.2, 2.4.2.3
   uridine + phosphate <-> uracil + alpha-D-ribose 1-phosphate(2-)  (intracellular)
   KEGG R01876

50. Cytosine aminohydrolase, EC 3.5.4.1
   H(+) + H2O + cytosine <-> NH4(+) + uracil  (intracellular)
   KEGG R00974

51. Uridine triphosphate pyrophosphohydrolase, EC 3.1.3.31, 3.1.4.1, 3.6.1.19, 3.6.1.23, 3.6.1.8, 3.6.1.9
   H(+) + diphosphate(3-) + UMP(2-) <-> UTP (3-) + H2O  (intracellular)
   Genes: BDU_248
   KEGG R00662

52. ATP:UDP phosphotransferase, EC 2.7.4.6
   H(+) + UDP + ATP <-> UTP (3-) + ADP  (intracellular)
   Genes: BDU_466
   KEGG R00156

53. UTP:L-glutamine amido-ligase (ADP-forming), EC 6.3.4.2
   2 H(+) + CTP(3-) + ADP + L-glutamate + phosphate <-> UTP (3-) + H2O + ATP + L-glutamine zwitterion  (intracellular)
   Genes: BDU_579 or MetaCyc_GJ78_579_MONOMER
   KEGG R00573

54. hydrogen-carbonate:L-glutamine amido-ligase (ADP-forming, carbamate-phosphorylating), EC 6.3.5.5
   H2O + 2 ATP + L-glutamine zwitterion + bicarbonate <-> 2 H(+) + carbamoyl phosphate(2-) + 2 ADP + L-glutamate + phosphate  (intracellular)
   Genes: MetaCyc_GJ78_1000_MONOMER
   KEGG R00575

55. ATP:CDP phosphotransferase, EC 2.7.4.3, 2.7.4.6
   H(+) + CDP + ATP <-> CTP(3-) + ADP  (intracellular)
   Genes: BDU_466 or MetaCyc_GJ78_466_MONOMER
   KEGG R00570

56. ATP:CMP phosphotransferase, EC 2.7.4.14, 2.7.4.25, 2.7.4.3
   CDP + ADP <-> ATP + CMP  (intracellular)
   Genes: BDU_132 or BDU_831 or MetaCyc_GJ78_132_MONOMER or MetaCyc_GJ78_831_MONOMER
   KEGG R00512

57. ATP:pseudouridine 5'-phosphotransferase, EC 2.7.1.83
   H(+) + pseudouridine 5'-phosphate(2-) + ADP <-> ATP + pseudouridine  (intracellular)
   KEGG R03315

Subsystem: Pyrimidine metabolism